Pathway: Taurine and hypotaurine metabolism - Yersinia pestis Shasta
KEGG pathway ypv00430
Organism: Yersinia pestis Shasta (Prokaryotes > Bacteria > Enterobacteria > Yersinia)
Genes are placed on KEGG's reference pathway by orthology. The organism may not use every step.
Class: Metabolism > Metabolism of other amino acids

[Phosphate acetyltransferase-acetate kinase pathway, acetyl-CoA => acetate (module M00579, complete in this genome)]
1. Acetyl-CoA <=> Acetyl phosphate. Acetyl-CoA + Orthophosphate <=> CoA + Acetyl phosphate (R00230, EC 2.3.1.8). Catalysed by phosphate acetyltransferase: pta (BZ15_972).
2. Acetyl phosphate <=> Acetate. ATP + Acetate <=> ADP + Acetyl phosphate (R00315, EC 2.7.2.1). Catalysed by acetate kinase: ackA (BZ15_973).

[Further reactions]
- Taurine => 5-L-Glutamyl-taurine. (5-L-Glutamyl)-peptide + Taurine <=> Peptide + 5-L-Glutamyl-taurine (R01687, EC 2.3.2.2). Catalysed by gamma-glutamyltranspeptidase / glutathione hydrolase: ggt (BZ15_332), BZ15_333.
- Taurine => Aminoacetaldehyde + Sulfite. Taurine + 2-Oxoglutarate + Oxygen <=> Sulfite + Aminoacetaldehyde + Succinate + CO2 (R05320, EC 1.14.11.17). Catalysed by taurine dioxygenase: tauD (BZ15_3386).

[Modules complete in this genome]
- Phosphate acetyltransferase-acetate kinase pathway, acetyl-CoA => acetate (M00579)
